De Novo Triacylglycerol Biosynthesis TG(a-21:0/a-13:0/i-22:0) (SMP0110520, PW111563)

Organism: Bos taurus
Category: Metabolic

Description:
A triglyceride (TG, triacylglycerol, TAG, or triacylglyceride) is an ester derived from glycerol and three fatty acids. Triglycerides are the main constituents of body fat in humans and other animals, as well as vegetable fat. They are also present in the blood to enable the bidirectional transference of adipose fat and blood glucose from the liver, and are a major component of human skin oils (Wikipedia). De novo biosynthesis of triglycerides is also known as the phosphatidic acid pathway, and it is mainly associated with the liver and adipose tissue. All membrane-localized enzymes are coloured dark green in the image. First, dihydroxyacetone phosphate (or glycerone phosphate) from glycolysis is used by the cytosolic enzyme glycerol-3-phosphate dehydrogenase [NAD(+)] to synthesize sn-glycerol 3-phosphate. Second, the mitochondrial outer membrane enzyme glycerol-3-phosphate acyltransferase esterifies an acyl-group to the sn-1 position of sn-glycerol 3-phosphate to form 1-acyl-sn-glycerol 3-phosphate (lysophosphatidic acid or LPA). The next three steps are localized to the endoplasmic reticulum membrane. The enzyme 1-acyl-sn-glycerol-3-phosphate acyltransferase converts LPA into phosphatidic acid (1,2-diacyl-sn-glycerol 3-phosphate) by esterifying an acyl-group to the sn-2 position of the glycerol backbone. Next, magnesium-dependent phosphatidate phosphatase catalyzes the conversion of phosphatidic acid into diacylglycerol. Last, the enzyme diacylglycerol O-acyltransferase synthesizes triacylglycerol from diacylglycerol and a fatty acyl-CoA.

Steps:
1. NADH + Dihydroxyacetone phosphate + Hydrogen Ion => NAD + Glycerol 3-phosphate; enzyme: Glycerol-3-phosphate dehydrogenase [NAD(+)], cytoplasmic (GPD1)
2. Anteisoheneicosanoyl-CoA + Glycerol 3-phosphate => Coenzyme A + LPA(a-21:0/0:0); enzyme: Dihydroxyacetone phosphate acyltransferase (GNPAT)
3. Transport: LPA(a-21:0/0:0) [Mitochondrial Outer Membrane] => LPA(a-21:0/0:0) [Endoplasmic Reticulum Membrane]
4. Anteisotridecanoyl-CoA + LPA(a-21:0/0:0) => Coenzyme A + PA(a-21:0/a-13:0); enzyme: 1-acyl-sn-glycerol-3-phosphate acyltransferase alpha (AGPAT1)
5. PA(a-21:0/a-13:0) + Water => DG(a-21:0/a-13:0/0:0) + Phosphate; enzyme: Lipin 1 (LPIN1)
6. DG(a-21:0/a-13:0/0:0) + Isodocosanoyl-CoA => Coenzyme A + TG(a-21:0/a-13:0/i-22:0); enzyme: Diacylglycerol O-acyltransferase 1 (DGAT1)

Linked pathways:
Glycolysis via Dihydroxyacetone phosphate

Proteins:
Glycerol-3-phosphate dehydrogenase [NAD(+)], cytoplasmic (GPD1, Q5EA88); Dihydroxyacetone phosphate acyltransferase (GNPAT, A4IF87); Lipin 1 (LPIN1, E1BPE8); Diacylglycerol O-acyltransferase 1 (DGAT1, Q8MK44); 1-acyl-sn-glycerol-3-phosphate acyltransferase alpha (AGPAT1, Q95JH2)

Metabolites:
Anteisoheneicosanoyl-CoA; Anteisotridecanoyl-CoA; Coenzyme A; DG(a-21:0/a-13:0/0:0); Dihydroxyacetone phosphate; Glycerol 3-phosphate; Hydrogen Ion; Isodocosanoyl-CoA; LPA(a-21:0/0:0); NAD; NADH; PA(a-21:0/a-13:0); Phosphate; TG(a-21:0/a-13:0/i-22:0); Water